Auxin biosynthesis|Tryptophan synthesis in an organism or community that the file does not name
Subsystem of MEintmetabat1091Balanced (celawson87/reverseEcology), a genome-scale metabolic model of an organism or community that the file does not name. It holds 5 reactions and 4 genes.

1. (1S,2R)-1-C-(indol-3-yl)glycerol 3-phosphate (rxn01682), EC 4.1.2.8, 4.2.1.20
   Indoleglycerol phosphate <-> Glyceraldehyde3-phosphate + indol  (cytoplasm)
   Genes: kb|g.236095.CDS.930 and kb|g.236095.CDS.929

2. L-Serine hydro-lyase (adding indoleglycerol-phosphate) (rxn00474), EC 4.2.1.20
   indol + L-Serine -> H2O + L-Tryptophan  (cytoplasm)
   Genes: kb|g.236095.CDS.930 and kb|g.236095.CDS.929

3. L-Serine hydro-lyase (adding indoleglycerol-phosphate) (rxn01964), EC 4.2.1.20
   Indoleglycerol phosphate + L-Serine -> H2O + Glyceraldehyde3-phosphate + L-Tryptophan  (cytoplasm)
   Genes: kb|g.236095.CDS.930 and kb|g.236095.CDS.929

4. N-(5-Phospho-beta-D-ribosyl)anthranilate ketol-isomerase (rxn02508), EC 5.3.1.24
   N-5-phosphoribosyl-anthranilate <-> 1-(2-carboxyphenylamino)-1-deoxyribulose 5-phosphate  (cytoplasm)
   Genes: kb|g.236095.CDS.928

5. N-(5-Phospho-D-ribosyl)anthranilate:pyrophosphate (rxn00791), EC 2.4.2.18
   PPi + N-5-phosphoribosyl-anthranilate -> PRPP + Anthranilate  (cytoplasm)
   Genes: kb|g.236095.CDS.1790

Genes: kb|g.236095.CDS.930, kb|g.236095.CDS.929, kb|g.236095.CDS.928, kb|g.236095.CDS.1790